# Cardiolipin Biosynthesis CL(14:0/14:1(9Z)/14:1(9Z)/20:1(13Z)) (PW008495)

Organism: Saccharomyces cerevisiae S288C
Source: YMDB

## Reactions of these enzymes among the pathway's metabolites
1. PA(14:0/14:1(9Z)) + Hydrogen Ion + Cytidine triphosphate => Pyrophosphate + CDP-DG(14:0/14:1(9Z)); enzyme: Phosphatidate cytidylyltransferase (CDS1), Phosphatidate cytidylyltransferase, mitochondrial (TAM41)
2. CDP-DG(14:0/14:1(9Z)) + Glycerol 3-phosphate => PGP(16:0/16:0) + Hydrogen Ion + Cytidine monophosphate; enzyme: CDP-diacylglycerol--glycerol-3-phosphate 3-phosphatidyltransferase (PGS1)
3. PGP(16:0/16:0) + water => phosphate + PG(16:0/16:0); enzyme: Phosphatidylglycerophosphatase GEP4, mitochondrial (GEP4)
4. PG(16:0/16:0) + CDP-DG(14:1(9Z)/20:1(13Z)) => Cytidine monophosphate + Hydrogen Ion + CL(14:0/14:1(9Z)/14:1(9Z)/20:1(13Z)); enzyme: Cardiolipin synthase (CRD1)
5. CL(14:0/14:1(9Z)/14:1(9Z)/20:1(13Z)) => 1-MLCL(0:0/14:0/14:1(9Z)/14:1(9Z)); enzyme: Cld1p (N1P9W4)
6. 2-MLCL(14:0/14:1(9Z)/14:1(9Z)/0:0) => CL(14:0/14:1(9Z)/14:1(9Z)/20:1(13Z)); enzyme: Taz1p (N1NWI7)

## Proteins
Probable 1-acyl-sn-glycerol-3-phosphate acyltransferase (SLC1, YDL052C, P33333); Glycerol-3-phosphate O-acyltransferase 1 (GPT1, YBL011W, P32784); Glycerol-3-phosphate O-acyltransferase 2 (GPT2, YKR067W, P36148); Lysophospholipid acyltransferase (ALE1, YOR175C, Q08548); CDP-diacylglycerol--glycerol-3-phosphate 3-phosphatidyltransferase (PGS1, YCL004W, P25578); Phosphatidate cytidylyltransferase (CDS1, YBR029C, P38221); Cardiolipin synthase (CRD1, YDL142C, Q07560); Lipase 5 (TGL5, YOR081C, Q12043); Lipase 4 (TGL4, YKR089C, P36165); Phosphatidylglycerophosphatase GEP4, mitochondrial (GEP4, YHR100C, P38812); Taz1p (N1NWI7); Cld1p (N1P9W4); Mitochondrial distribution and morphology protein 35 (MDM35, YKL053C-A, O60200); Mitochondrial distribution and morphology protein 10 (MDM10, YAL010C, P18409); Maintenance of mitochondrial morphology protein 1 (MMM1, YLL006W, P41800); Mitochondrial distribution and morphology protein 34 (MDM34, YGL219C, P53083); Phosphatidate cytidylyltransferase, mitochondrial (TAM41, YGR046W, P53230); Protein UPS1, mitochondrial (UPS1, YLR193C, Q05776); Lysophosphatidic acid:oleoyl-CoA acyltransferase 1 (LOA1, YPR139C, Q06508); Mitochondrial distribution and morphology protein 12 (MDM12, YOL009C, Q92328)

## Metabolites
Coenzyme A; Glycerol 3-phosphate; Pyrophosphate; LPA(16:0/0:0); Cytidine triphosphate; Palmityl-CoA; Dihydroxyacetone phosphate; Cytidine monophosphate; NADPH; NADP; hexadec-2-enoyl-CoA; palmitoyl-CoA; hydron; water; phosphate; PA(16:0/16:1(9Z)); CL(14:0/14:1(9Z)/14:1(9Z)/20:1(13Z)); 1-MLCL(0:0/14:0/14:1(9Z)/14:1(9Z)); 2-MLCL(14:0/14:1(9Z)/14:1(9Z)/0:0); CDP-DG(14:0/14:1(9Z)); CDP-DG(14:1(9Z)/20:1(13Z)); PA(14:0/14:1(9Z)); PGP(16:0/16:0); PG(16:0/16:0); Glycerone phosphate